# Metabolic pathways - Pseudomonas poae (part 8 of 9)
KEGG pathway ppz01100
Organism: Pseudomonas poae (Prokaryotes > Bacteria > other Gammaproteobacteria > Pseudomonas)
The steps and any description are KEGG's general ones. This genome's genes are matched to them by orthology.

## Further reactions
  UDP-N-acetylmuramoyl-L-alanyl-gamma-D-glutamyl-meso-2,6-diaminopimelate <=> UDP-N-acetylmuramoyl-L-alanyl-D-glutamyl-6-carboxy-L-lysyl-D-alanyl-D-alanine. ATP + UDP-N-acetylmuramoyl-L-alanyl-gamma-D-glutamyl-meso-2,6-diaminopimelate + D-Alanyl-D-alanine <=> ADP + Orthophosphate + UDP-N-acetylmuramoyl-L-alanyl-D-glutamyl-6-carboxy-L-lysyl-D-alanyl-D-alanine (R04617, EC 6.3.2.10). Catalysed by UDP-N-acetylmuramoyl-tripeptide--D-alanyl-D-alanine ligase: H045_01445.
  UDP-N-acetylmuramoyl-L-alanyl-D-glutamyl-6-carboxy-L-lysyl-D-alanyl-D-alanine <=> Undecaprenyl-diphospho-N-acetylmuramoyl-L-alanyl-D-glutamyl-meso-2,6-diaminopimeloyl-D-alanyl-D-alanine. UDP-N-acetylmuramoyl-L-alanyl-D-glutamyl-6-carboxy-L-lysyl-D-alanyl-D-alanine + di-trans,poly-cis-Undecaprenyl phosphate <=> UMP + Undecaprenyl-diphospho-N-acetylmuramoyl-L-alanyl-D-glutamyl-meso-2,6-diaminopimeloyl-D-alanyl-D-alanine (R05630, EC 2.7.8.13). Catalysed by phospho-N-acetylmuramoyl-pentapeptide-transferase: mraY (H045_01450).
  Undecaprenyl-diphospho-N-acetylmuramoyl-L-alanyl-D-glutamyl-meso-2,6-diaminopimeloyl-D-alanyl-D-alanine <=> Undecaprenyl-diphospho-N-acetylmuramoyl-(N-acetylglucosamine)-L-alanyl-D-glutamyl-meso-2,6-diaminopimeloyl-D-alanyl-D-alanine. Undecaprenyl-diphospho-N-acetylmuramoyl-L-alanyl-D-glutamyl-meso-2,6-diaminopimeloyl-D-alanyl-D-alanine + UDP-N-acetyl-alpha-D-glucosamine <=> Undecaprenyl-diphospho-N-acetylmuramoyl-(N-acetylglucosamine)-L-alanyl-D-glutamyl-meso-2,6-diaminopimeloyl-D-alanyl-D-alanine + UDP (R05032, EC 2.4.1.227). Catalysed by UDP-N-acetylglucosamine--N-acetylmuramyl-(pentapeptide) pyrophosphoryl-undecaprenol N-acetylglucosamine transferase: murG (H045_01465).
  UDP-glucose <=> D-Glucose 1-phosphate. UDP-glucose + H2O <=> UMP + D-Glucose 1-phosphate (R00287, EC 3.6.1.9). Catalysed by nucleoside triphosphate diphosphatase: mazG.
  D-Glucose <=> Sucrose. D-Glucose + Levan <=> Sucrose + Levan (R05140, EC 2.4.1.10). Catalysed by levansucrase: H045_06560, H045_11010.
  alpha,alpha'-Trehalose 6-phosphate <=> D-Glucose. H2O + alpha,alpha'-Trehalose 6-phosphate <=> D-Glucose + D-Glucose 6-phosphate (R00837, EC 3.2.1.93). Catalysed by trehalose-6-phosphate hydrolase: H045_16010.
  Cellobiose <=> D-Glucose. Cellobiose + H2O <=> 2 D-Glucose (R00306, EC 3.2.1.21). Catalysed by beta-glucosidase: H045_03735, H045_05610.
  Cellodextrin <=> Cellobiose. Cellodextrin + (n-2) H2O <=> (n-2) D-Glucose + Cellobiose (R02887, EC 3.2.1.21). Catalysed by beta-glucosidase: H045_03735, H045_05610.
  beta-D-Glucoside <=> D-Glucose. beta-D-Glucoside + H2O <=> D-Glucose + ROH (R03527, EC 3.2.1.21). Catalysed by beta-glucosidase: H045_03735, H045_05610.
  D-Glucuronolactone <=> D-Glucarate. D-Glucuronolactone + NAD+ + 2 H2O <=> D-Glucarate + NADH + H+ (R02957, EC 1.2.1.3). Catalysed by aldehyde dehydrogenase (NAD+): H045_07915, H045_13860.
  D-Glucarate <=> 5-Dehydro-4-deoxy-D-glucarate. D-Glucarate <=> 5-Dehydro-4-deoxy-D-glucarate + H2O (R02752, EC 4.2.1.40). Catalysed by glucarate dehydratase: gudD (H045_07215), H045_08180.
  5-Dehydro-4-deoxy-D-glucarate <=> 2,5-Dioxopentanoate. 5-Dehydro-4-deoxy-D-glucarate <=> 2,5-Dioxopentanoate + H2O + CO2 (R02279, EC 4.2.1.41). Catalysed by 5-dehydro-4-deoxyglucarate dehydratase: H045_01030.
  2,5-Dioxopentanoate <=> 2-Oxoglutarate. 2,5-Dioxopentanoate + NAD+ + H2O <=> 2-Oxoglutarate + NADH + H+ (R11768, EC 1.2.1.-). Catalysed by alpha-ketoglutaric semialdehyde dehydrogenase: H045_01035.
  D-Glucarate <=> 2-Dehydro-3-deoxy-D-glucarate. D-Glucarate <=> 2-Dehydro-3-deoxy-D-glucarate + H2O (R08056, EC 4.2.1.40). Catalysed by glucarate dehydratase: gudD, H045_08180.
  L-Arabinonate <=> 2-Dehydro-3-deoxy-L-arabinonate. L-Arabinonate <=> 2-Dehydro-3-deoxy-L-arabinonate + H2O (R02522, EC 4.2.1.25). Catalysed by L-arabonate dehydrase: H045_10400.
  O-Succinyl-L-homoserine <=> L-Homocysteine. O-Succinyl-L-homoserine + Hydrogen sulfide <=> L-Homocysteine + Succinate (R01288, EC 2.5.1.-). Catalysed by O-succinylhomoserine sulfhydrylase: H045_12145.
  Indole-3-acetaldehyde <=> Indole-3-acetate. Indole-3-acetaldehyde + NAD+ + H2O <=> Indole-3-acetate + NADH + H+ (R02678, EC 1.2.1.3). Catalysed by aldehyde dehydrogenase (NAD+): H045_07915, H045_13860.
  (Indol-3-yl)acetamide <=> Indole-3-acetate. (Indol-3-yl)acetamide + H2O <=> Indole-3-acetate + Ammonia (R03096, EC 3.5.1.4). Catalysed by amidase: H045_05765, H045_08890, H045_08955, H045_09505.
  3-Indoleacetonitrile <=> Indole-3-acetate. 3-Indoleacetonitrile + 2 H2O <=> Indole-3-acetate + Ammonia (R03093, EC 3.5.5.1). Catalysed by nitrilase: H045_09705.
  4-Hydroxybenzoyl-CoA <=> 4-Hydroxybenzoate. 4-Hydroxybenzoyl-CoA + H2O <=> 4-Hydroxybenzoate + CoA (R01301, EC 3.1.2.23). Catalysed by 4-hydroxybenzoyl-CoA thioesterase: H045_15440.
  3,4-Dihydroxyphenylacetaldehyde <=> 3,4-Dihydroxyphenylacetate. 3,4-Dihydroxyphenylacetaldehyde + NAD+ + H2O <=> 3,4-Dihydroxyphenylacetate + NADH + H+ (R03300, EC 1.2.1.39). Catalysed by phenylacetaldehyde dehydrogenase: H045_07700, H045_07750, H045_08900, H045_08990.
  3-Hydroxyanthranilate <=> Cinnavalininate. 2 3-Hydroxyanthranilate + 4 Oxygen <=> Cinnavalininate + 2 Superoxide + 2 Hydrogen peroxide + 2 H+ (R02670, EC 1.11.1.6). Catalysed by catalase: H045_09000, H045_11615, H045_17150, H045_17885, katE (H045_21430).
  Nicotinate D-ribonucleotide <=> Nicotinate. Nicotinate D-ribonucleotide + Diphosphate + ADP + Orthophosphate <=> Nicotinate + 5-Phospho-alpha-D-ribose 1-diphosphate + ATP + H2O + H+ (R01724, EC 6.3.4.21). Catalysed by nicotinate phosphoribosyltransferase: H045_23580.
  Nicotinate <=> Nicotinamide. Nicotinamide + H2O <=> Nicotinate + Ammonia (R01268, EC 3.5.1.19). Catalysed by nicotinamidase/pyrazinamidase: H045_09935.
  Nicotinate D-ribonucleotide <=> Deamino-NAD+. Deamino-NAD+ + H2O <=> AMP + Nicotinate D-ribonucleotide (R03004, EC 3.6.1.22, 3.6.1.9). Catalysed by NAD+ diphosphatase: nudC (H045_09945); nucleoside triphosphate diphosphatase: mazG.
  Nicotinate D-ribonucleotide <=> Nicotinate D-ribonucleoside. Nicotinate D-ribonucleotide + H2O <=> Nicotinate D-ribonucleoside + Orthophosphate (R03346, EC 3.1.3.5). Catalysed by 5'-nucleotidase: H045_04940; 5'/3'-nucleotidase: surE, H045_06550.
  NAD+ <=> NADP+. ATP + NAD+ <=> ADP + NADP+ (R00104, EC 2.7.1.23). Catalysed by NAD+ kinase: ppnK (H045_09855).
  NAD+ <=> NADP+. NADPH + NAD+ <=> NADP+ + NADH (R00112, EC 1.6.1.1). Catalysed by NAD(P) transhydrogenase: H045_04355.
  NAD+ <=> NADP+. NADPH + NAD+ + H+ <=> NADP+ + NADH + H+ (R13176, EC 7.1.1.1). Catalysed by proton-translocating NAD(P)+ transhydrogenase subunit alpha: H045_21600, H045_21605; proton-translocating NAD(P)+ transhydrogenase subunit beta: H045_21595.
  dGDP <=> dGTP. dGTP + Pyruvate <=> dGDP + Phosphoenolpyruvate (R01858, EC 2.7.1.40). Catalysed by pyruvate kinase: H045_15620.
  dGDP <=> dGMP. ATP + dGMP <=> ADP + dGDP (R02090, EC 2.7.4.8). Catalysed by guanylate kinase: gmk.
  dCDP <=> dCMP. ATP + dCMP <=> ADP + dCDP (R01665, EC 2.7.4.25). Catalysed by CMP/dCMP kinase: cmk.
  4-Methyl-2-oxopentanoate <=> L-Leucine. L-Leucine + H2O + NAD+ <=> 4-Methyl-2-oxopentanoate + Ammonia + NADH + H+ (R01088, EC 1.4.1.9). Catalysed by leucine dehydrogenase: H045_01865.
  Links Enzyme N6-(lipoyl)lysine + 4-Methyl-2-oxopentanoate and [Dihydrolipoyllysine-residue (2-methylpropanoyl)transferase] S-(3-methylbutanoyl)dihydrolipoyllysine. 4-Methyl-2-oxopentanoate + Enzyme N6-(lipoyl)lysine <=> [Dihydrolipoyllysine-residue (2-methylpropanoyl)transferase] S-(3-methylbutanoyl)dihydrolipoyllysine + CO2 (R01702, EC 1.2.4.4). Catalysed by 2-oxoisovalerate dehydrogenase E1 component subunit alpha: H045_11875; 2-oxoisovalerate dehydrogenase E1 component subunit beta: H045_11880.
  GDP-mannose <=> GDP-D-mannuronate. GDP-mannose + H2O + 2 NAD+ <=> GDP-D-mannuronate + 2 NADH + 2 H+ (R00880, EC 1.1.1.132). Catalysed by GDP-mannose 6-dehydrogenase: H045_01690.
  GDP-D-mannuronate <=> (beta-D-Mannuronate)n. GDP-D-mannuronate + (beta-D-Mannuronate)n <=> (beta-D-Mannuronate)n + GDP (R08692, EC 2.4.1.33). Catalysed by mannuronan synthase: H045_01685; mannuronan synthase: H045_01680.
  (beta-D-Mannuronate)n <=> (Alginate)n (R08693, EC 5.1.3.37). Catalysed by mannuronan 5-epimerase: H045_01665.
  (Alginate)n <=> Oligouronide with 4-deoxy-alpha-L-erythro-hex-4-enopyranuronosyl group (R03706, EC 4.2.2.3). Catalysed by poly(beta-D-mannuronate) lyase: algL (H045_01655).
  L-Alanine <=> D-Alanine (R00401, EC 5.1.1.1). Catalysed by alanine racemase: dadX (H045_20145).
  4-Guanidinobutanamide <=> 4-Guanidinobutanoate. 4-Guanidinobutanamide + H2O <=> 4-Guanidinobutanoate + Ammonia (R03180, EC 3.5.1.4). Catalysed by amidase: H045_05765, H045_08890, H045_08955, H045_09505.
  4-Guanidinobutanoate <=> 4-Aminobutanoate. 4-Guanidinobutanoate + H2O <=> 4-Aminobutanoate + Urea (R01990, EC 3.5.3.7). Catalysed by guanidinobutyrase: H045_13470.
  4-Guanidinobutanal <=> 4-Guanidinobutanoate. 4-Guanidinobutanal + NAD+ + H2O <=> 4-Guanidinobutanoate + NADH + H+ (R03177, EC 1.2.1.54). Catalysed by 4-guanidinobutyraldehyde dehydrogenase / NAD-dependent aldehyde dehydrogenase: H045_20190.
  Indole <=> L-Tryptophan. L-Serine + Indole <=> L-Tryptophan + H2O (R00674, EC 4.2.1.20). Catalysed by tryptophan synthase alpha chain: trpA; tryptophan synthase beta chain: H045_21295.
  3-Dehydroshikimate <=> Shikimate. Shikimate + PQQ <=> 3-Dehydroshikimate + PQQH2 (R02415, EC 1.1.5.8). Catalysed by quinate dehydrogenase (quinone): H045_10445.
  3-Dehydroshikimate <=> Shikimate. Shikimate + NAD+ <=> 3-Dehydroshikimate + NADH + H+ (R06847, EC 1.1.1.24). Catalysed by quinate/shikimate dehydrogenase (NAD+): H045_17240.
  Pyridoxal phosphate <=> Pyridoxamine phosphate. Pyridoxamine phosphate + H2O + Oxygen <=> Pyridoxal phosphate + Ammonia + Hydrogen peroxide (R00277, EC 1.4.3.5). Catalysed by pyridoxamine 5'-phosphate oxidase: H045_03440.
  Pyridoxamine phosphate <=> Pyridoxamine. ATP + Pyridoxamine <=> ADP + Pyridoxamine phosphate (R02493, EC 2.7.1.35). Catalysed by pyridoxine kinase: H045_20770.
  D-Glucono-1,5-lactone <=> beta-D-Glucose. beta-D-Glucose + NAD+ <=> D-Glucono-1,5-lactone + NADH + H+ (R01520, EC 1.1.1.47). Catalysed by glucose 1-dehydrogenase: H045_06050.
  D-Glucono-1,5-lactone <=> beta-D-Glucose. beta-D-Glucose + NADP+ <=> D-Glucono-1,5-lactone + NADPH + H+ (R01521, EC 1.1.1.47). Catalysed by glucose 1-dehydrogenase: H045_06050.
  D-Glucono-1,5-lactone <=> D-Glucose. D-Glucose + Ubiquinone <=> D-Glucono-1,5-lactone + Ubiquinol (R06620, EC 1.1.5.2). Catalysed by quinoprotein glucose dehydrogenase: H045_02365.
  D-Gluconic acid <=> 6-Phospho-D-gluconate. ATP + D-Gluconic acid <=> ADP + 6-Phospho-D-gluconate (R01737, EC 2.7.1.12). Catalysed by gluconokinase: H045_15030.
  O-Phospho-L-serine <=> L-Cysteine. O-Phospho-L-serine + Hydrogen sulfide <=> L-Cysteine + Orthophosphate (R07274, EC 2.5.1.47). Catalysed by cysteine synthase: H045_02025, H045_04215, H045_14020.
  Thymine <=> Thymidine. Thymidine + Orthophosphate <=> Thymine + 2-Deoxy-D-ribose 1-phosphate (R01570, EC 2.4.2.2). Catalysed by purine/pyrimidine-nucleoside phosphorylase: H045_12915.
  dTTP <=> dTMP. dTTP + H2O <=> dTMP + Diphosphate (R11323, EC 3.6.1.9, 3.6.1.-). Catalysed by nucleoside triphosphate diphosphatase: mazG; nucleoside triphosphate pyrophosphatase: H045_01100.
  dTMP <=> Thymine. dTMP + H2O <=> Thymine + 2-Deoxy-D-ribose 1-phosphate (R12956, EC 3.2.2.10). Catalysed by pyrimidine/purine-5'-nucleotide nucleosidase: H045_04505.
  Thymidine <=> dTMP. dTMP + H2O <=> Thymidine + Orthophosphate (R01569, EC 3.1.3.5). Catalysed by 5'-nucleotidase: H045_04940; 5'/3'-nucleotidase: surE, H045_06550.
  7,8-Diaminononanoate <=> 8-Amino-7-(carboxyamino)nonanoate. 7,8-Diaminononanoate + CO2 <=> 8-Amino-7-(carboxyamino)nonanoate (R12933, EC 6.3.3.3). Catalysed by dethiobiotin synthetase: bioD.
  3-Hydroxypimeloyl-CoA <=> 3-Oxopimeloyl-CoA. 3-Hydroxypimeloyl-CoA + NAD+ <=> 3-Oxopimeloyl-CoA + NADH + H+ (R05305, EC 1.1.1.35). Catalysed by 3-hydroxyacyl-CoA dehydrogenase / enoyl-CoA hydratase / 3-hydroxybutyryl-CoA epimerase / enoyl-CoA isomerase: fadB.
  3-Oxopimeloyl-CoA <=> Glutaryl-CoA. 3-Oxopimeloyl-CoA + CoA <=> Glutaryl-CoA + Acetyl-CoA (R05586, EC 2.3.1.16). Catalysed by acetyl-CoA acyltransferase: fadA, H045_12580.
  Biotin <=> Biotinyl-5'-AMP. ATP + Biotin <=> Diphosphate + Biotinyl-5'-AMP (R01074, EC 6.3.4.15). Catalysed by BirA family transcriptional regulator, biotin operon repressor / biotin---[acetyl-CoA-carboxylase] ligase: H045_18095.
  Biotinyl-5'-AMP <=> Holo-[carboxylase]. Biotinyl-5'-AMP + Apo-[carboxylase] <=> AMP + Holo-[carboxylase] (R05145, EC 6.3.4.15). Catalysed by BirA family transcriptional regulator, biotin operon repressor / biotin---[acetyl-CoA-carboxylase] ligase: H045_18095.
  (S)-Allantoin <=> (R)(-)-Allantoin (R03925, EC 5.1.99.3). Catalysed by allantoin racemase: H045_14100.
  (S)-Ureidoglycolate <=> Urea. (S)-Ureidoglycolate <=> Glyoxylate + Urea (R00776, EC 4.3.2.3). Catalysed by ureidoglycolate lyase: H045_12785.
  Urea <=> HCO3-. Urea + 2 H2O <=> HCO3- + 2 Ammonia (R13420, EC 3.5.1.5). Catalysed by urease subunit alpha: ureC (H045_23700); urease subunit beta: ureB (H045_23705); urease subunit gamma: ureA (H045_23720).
  HCO3- <=> CO2. HCO3- + H+ <=> CO2 + H2O (R10092, EC 4.2.1.1). Catalysed by carbonic anhydrase: H045_00050, H045_21385.
  alpha-Maltose 1-phosphate <=> Amylose. alpha-Maltose 1-phosphate + Amylose(n) <=> Orthophosphate + Amylose(n+2) (R09994, EC 2.4.99.16). Catalysed by starch synthase (maltosyl-transferring): H045_07415.
  Starch <=> Dextrin. Starch <=> Dextrin + Maltose (R02112, EC 3.2.1.1). Catalysed by maltose alpha-D-glucosyltransferase / alpha-amylase: H045_07420.
  Maltodextrin <=> Maltose. Maltodextrin + H2O <=> Maltose (R11262, EC 3.2.1.1). Catalysed by maltose alpha-D-glucosyltransferase / alpha-amylase: H045_07420.
  Maltose <=> alpha,alpha-Trehalose (R01557, EC 5.4.99.16). Catalysed by maltose alpha-D-glucosyltransferase / alpha-amylase: H045_07420.
  Maltose <=> D-Glucose. Amylose + n D-Glucose <=> n Maltose (R05196, EC 2.4.1.25). Catalysed by 4-alpha-glucanotransferase: H045_09310.
  S-Adenosyl-L-homocysteine <=> S-Inosyl-L-homocysteine. S-Adenosyl-L-homocysteine + H2O <=> S-Inosyl-L-homocysteine + Ammonia (R00193, EC 3.5.4.28). Catalysed by 5-methylthioadenosine/S-adenosylhomocysteine deaminase: H045_04605.
  Tetrahydrobiopterin <=> 4a-Hydroxytetrahydrobiopterin. L-Phenylalanine + Tetrahydrobiopterin + Oxygen <=> L-Tyrosine + 4a-Hydroxytetrahydrobiopterin (R07211, EC 1.14.16.1). Catalysed by phenylalanine-4-hydroxylase: phhA.
  4a-Hydroxytetrahydrobiopterin <=> Dihydrobiopterin. 4a-Hydroxytetrahydrobiopterin <=> Dihydrobiopterin + H2O (R04734, EC 4.2.1.96). Catalysed by 4a-hydroxytetrahydrobiopterin dehydratase: phhB (H045_13225).
  Tetrahydrobiopterin <=> 7,8-Dihydrobiopterin. Tetrahydrobiopterin + NADP+ <=> 7,8-Dihydrobiopterin + NADPH + H+ (R11765, EC 1.5.1.3). Catalysed by dihydrofolate reductase: H045_19415.
  O-Acetyl-L-serine <=> S-Sulfo-L-cysteine. O-Acetyl-L-serine + Thiosulfate <=> S-Sulfo-L-cysteine + Acetate (R03132, EC 2.5.1.144). Catalysed by S-sulfo-L-cysteine synthase (O-acetyl-L-serine-dependent): cysM (H045_13450).
  Naringenin <=> Naringenin 7-O-beta-D-glucoside. Naringenin 7-O-beta-D-glucoside + H2O <=> Naringenin + beta-D-Glucose (R13081, EC 3.2.1.21). Catalysed by beta-glucosidase: H045_03735, H045_05610.
  Tyramine <=> 4-Hydroxyphenylacetaldehyde. Tyramine + H2O + Oxygen <=> 4-Hydroxyphenylacetaldehyde + Ammonia + Hydrogen peroxide (R02382, EC 1.4.3.-). Catalysed by tyramine oxidase subunit A: H045_07820; tyramine oxidase subunit B: H045_07810, H045_08965.
  (S)-4-Hydroxymandelonitrile <=> Dhurrin. Dhurrin + H2O <=> (S)-4-Hydroxymandelonitrile + beta-D-Glucose (R10035, EC 3.2.1.21). Catalysed by beta-glucosidase: H045_03735, H045_05610.
  Reduced FMN <=> FMN. Reduced FMN + NADP+ <=> FMN + NADPH + H+ (R05706, EC 1.5.1.38). Catalysed by FMN reductase: H045_19675.
  Reduced FMN <=> Dimethylbenzimidazole. Reduced FMN + Oxygen <=> Dimethylbenzimidazole + D-Erythrose 4-phosphate + H2O (R09083, EC 1.13.11.79). Catalysed by 5,6-dimethylbenzimidazole synthase: H045_13365.
  Reduced FMN <=> Prenylated FMNH2. Dimethylallyl phosphate + Reduced FMN <=> Prenylated FMNH2 + Orthophosphate (R11225, EC 2.5.1.129). Catalysed by flavin prenyltransferase: H045_17580.
  Formaldehyde <=> Formate. Formaldehyde + NAD+ + H2O <=> Formate + NADH + H+ (R00604, EC 1.2.1.46). Catalysed by glutathione-independent formaldehyde dehydrogenase: H045_18585.
  S-(Hydroxymethyl)glutathione <=> S-Formylglutathione. S-(Hydroxymethyl)glutathione + NAD+ <=> S-Formylglutathione + NADH + H+ (R06983, EC 1.1.1.284). Catalysed by S-(hydroxymethyl)glutathione dehydrogenase / alcohol dehydrogenase: H045_03280.
  S-Formylglutathione <=> Formate. S-Formylglutathione + H2O <=> Formate + Glutathione (R00527, EC 3.1.2.12). Catalysed by S-formylglutathione hydrolase: H045_03285.
  D-Galacturonate <=> D-Galactaro-1,5-lactone. D-Galacturonate + NAD+ <=> D-Galactaro-1,5-lactone + NADH + H+ (R10841, EC 1.1.1.203). Catalysed by uronate dehydrogenase: H045_11815.
  Molybdoenzyme molybdenum cofactor <=> Guanylyl molybdenum cofactor. Molybdoenzyme molybdenum cofactor + GTP <=> Guanylyl molybdenum cofactor + Diphosphate (R11581, EC 2.7.7.77). Catalysed by molybdenum cofactor guanylyltransferase: mobA (H045_05115).
  Molybdoenzyme molybdenum cofactor <=> Cytidylyl molybdenum cofactor. Molybdoenzyme molybdenum cofactor + CTP <=> Cytidylyl molybdenum cofactor + Diphosphate (R11582, EC 2.7.7.76). Catalysed by molybdenum cofactor cytidylyltransferase: H045_14645.
  Dopamine <=> 3,4-Dihydroxyphenylacetaldehyde. Dopamine + H2O + Oxygen <=> 3,4-Dihydroxyphenylacetaldehyde + Ammonia + Hydrogen peroxide (R04300, EC 1.4.3.-). Catalysed by tyramine oxidase subunit A: H045_07820; tyramine oxidase subunit B: H045_07810, H045_08965.
  5-Oxoproline <=> L-Glutamate. ATP + 5-Oxoproline + 2 H2O <=> ADP + Orthophosphate + L-Glutamate (R00251, EC 3.5.2.9). Catalysed by 5-oxoprolinase (ATP-hydrolysing) subunit A: H045_14980, H045_17030.
  Propanoate <=> Propanoyl-CoA. ATP + Propanoate + CoA <=> AMP + Diphosphate + Propanoyl-CoA (R00925, EC 6.2.1.1). Catalysed by acetyl-CoA synthetase: H045_08635, H045_14870.
  myo-Inositol 4-phosphate <=> myo-Inositol. myo-Inositol 4-phosphate + H2O <=> myo-Inositol + Orthophosphate (R01186, EC 3.1.3.25). Catalysed by myo-inositol-1(or 4)-monophosphatase: H045_16230.
  Agmatine <=> N-Carbamoylputrescine. Agmatine + H2O <=> N-Carbamoylputrescine + Ammonia (R01416, EC 3.5.3.12). Catalysed by agmatine deiminase: H045_22325.
  4-Aminobutyraldehyde <=> 4-Aminobutanoate. 4-Aminobutyraldehyde + NADP+ + H2O <=> 4-Aminobutanoate + NADPH + H+ (R01986, EC 1.2.1.3). Catalysed by aldehyde dehydrogenase (NAD+): H045_07915, H045_13860.
  4-Aminobutyraldehyde <=> 4-Aminobutanoate. 4-Aminobutyraldehyde + NAD+ + H2O <=> 4-Aminobutanoate + NADH + H+ (R02549, EC 1.2.1.3, 1.2.1.-). Catalysed by aldehyde dehydrogenase (NAD+): H045_07915, H045_13860; 4-guanidinobutyraldehyde dehydrogenase / NAD-dependent aldehyde dehydrogenase: H045_20190.
  Putrescine <=> 4-Aminobutyraldehyde. Putrescine + Pyruvate <=> 4-Aminobutyraldehyde + L-Alanine (R08714, EC 2.6.1.113). Catalysed by putrescine---pyruvate transaminase: H045_19630.
  Carboxyspermidine <=> Spermidine. Carboxyspermidine <=> Spermidine + CO2 (R09081, EC 4.1.1.96). Catalysed by carboxynorspermidine decarboxylase: H045_10660.
  3,4-Dihydroxymandelaldehyde <=> 3,4-Dihydroxyphenylethyleneglycol. 3,4-Dihydroxyphenylethyleneglycol + NAD+ <=> 3,4-Dihydroxymandelaldehyde + NADH + H+ (R04880, EC 1.1.1.1). Catalysed by S-(hydroxymethyl)glutathione dehydrogenase / alcohol dehydrogenase: H045_03280; alcohol dehydrogenase: H045_03770.
  Creatinine <=> Creatine. Creatinine + H2O <=> Creatine (R01884, EC 3.5.2.10). Catalysed by creatinine amidohydrolase: H045_10590.
  Creatinine <=> N-Methylhydantoin. Creatinine + H2O <=> N-Methylhydantoin + Ammonia (R02922, EC 3.5.4.21). Catalysed by cytosine/creatinine deaminase: H045_06105.
  L-Glutamate 5-semialdehyde <=> L-Glutamate. L-Glutamate 5-semialdehyde + NAD+ + H2O <=> L-Glutamate + NADH + H+ (R00245, EC 1.2.1.88). Catalysed by RHH-type transcriptional regulator, proline utilization regulon repressor / proline dehydrogenase / delta 1-pyrroline-5-carboxylate dehydrogenase: putA.
  3'-Phosphoadenylyl sulfate <=> Adenylyl sulfate. 3'-Phosphoadenylyl sulfate + H2O <=> Adenylyl sulfate + Orthophosphate (R00508, EC 3.1.3.7). Catalysed by 3'(2'), 5'-bisphosphate nucleotidase: H045_22285.
  sn-Glycerol 3-phosphate <=> Glycerone phosphate. sn-Glycerol 3-phosphate + NAD+ <=> Glycerone phosphate + NADH + H+ (R00842, EC 1.1.1.94). Catalysed by glycerol-3-phosphate dehydrogenase (NAD(P)+): gpsA (H045_05405).
  sn-Glycerol 3-phosphate <=> Glycerone phosphate. sn-Glycerol 3-phosphate + NADP+ <=> Glycerone phosphate + NADPH + H+ (R00844, EC 1.1.1.94). Catalysed by glycerol-3-phosphate dehydrogenase (NAD(P)+): gpsA.
  sn-Glycerol 3-phosphate <=> Glycerol. ATP + Glycerol <=> ADP + sn-Glycerol 3-phosphate (R00847, EC 2.7.1.30). Catalysed by glycerol kinase: glpK (H045_02605).
  sn-Glycerol 3-phosphate <=> Glycerone phosphate. sn-Glycerol 3-phosphate + FAD <=> Glycerone phosphate + FADH2 (R00848, EC 1.1.5.3). Catalysed by glycerol-3-phosphate dehydrogenase: glpD (H045_02595).
  sn-Glycerol 3-phosphate <=> 1-Acyl-sn-glycerol 3-phosphate. Acyl phosphate + sn-Glycerol 3-phosphate <=> 1-Acyl-sn-glycerol 3-phosphate + Orthophosphate (R12241, EC 2.3.1.275). Catalysed by acyl phosphate:glycerol-3-phosphate acyltransferase: H045_18325.
  1,2-Diacyl-sn-glycerol <=> Phosphatidate. ATP + 1,2-Diacyl-sn-glycerol <=> ADP + Phosphatidate (R02240, EC 2.7.1.107). Catalysed by diacylglycerol kinase (ATP): H045_02860.
  N-Acetyl-D-glucosamine 6-phosphate <=> D-Glucosamine 6-phosphate. N-Acetyl-D-glucosamine 6-phosphate + H2O <=> D-Glucosamine 6-phosphate + Acetate (R02059, EC 3.5.1.25). Catalysed by N-acetylglucosamine-6-phosphate deacetylase: H045_15960.
  3-(Methylthio)propanoate <=> 1,2-Dihydroxy-5-(methylthio)pent-1-en-3-one. 1,2-Dihydroxy-5-(methylthio)pent-1-en-3-one + Oxygen <=> 3-(Methylthio)propanoate + Formate + CO (R07363, EC 1.13.11.53). Catalysed by 1,2-dihydroxy-3-keto-5-methylthiopentene dioxygenase: H045_12670.
  Ethanolamine <=> Acetaldehyde. Ethanolamine <=> Acetaldehyde + Ammonia (R00749, EC 4.3.1.7). Catalysed by ethanolamine ammonia-lyase large subunit: H045_17615; ethanolamine ammonia-lyase small subunit: H045_17620.
  CDP-diacylglycerol <=> Phosphatidylglycerophosphate. CDP-diacylglycerol + sn-Glycerol 3-phosphate <=> CMP + Phosphatidylglycerophosphate (R01801, EC 2.7.8.5). Catalysed by CDP-diacylglycerol---glycerol-3-phosphate 3-phosphatidyltransferase: H045_06445.
  Cardiolipin <=> Phosphatidylglycerol. 2 Phosphatidylglycerol <=> Cardiolipin + Glycerol (R07390, EC 2.7.8.-). Catalysed by cardiolipin synthase A/B: H045_03730, H045_17830, cls (H045_20845).
  Cardiolipin <=> Phosphatidylglycerol. Phosphatidylglycerol + Phosphatidylethanolamine <=> Cardiolipin + Ethanolamine (R11062, EC 2.7.8.-). Catalysed by cardiolipin synthase C: H045_20185.
  D-Glucose 6-phosphate <=> D-Glucose. ATP + D-Glucose <=> ADP + D-Glucose 6-phosphate (R00299, EC 2.7.1.2). Catalysed by glucokinase: glk.
  D-Glucose 6-phosphate <=> D-Fructose 6-phosphate (R00771, EC 5.3.1.9). Catalysed by glucose-6-phosphate isomerase: pgi.
  Glutathione <=> Cys-Gly. Glutathione + H2O <=> Cys-Gly + L-Glutamate (R00494, EC 3.4.19.13). Catalysed by gamma-glutamyltranspeptidase / glutathione hydrolase: H045_00140, H045_07485, H045_07885.
  Cys-Gly <=> Glycine + L-Cysteine. Cys-Gly + H2O <=> L-Cysteine + Glycine (R00899, EC 3.4.11.1, 3.4.11.2). Catalysed by leucyl aminopeptidase: H045_02220; aminopeptidase N: pepN (H045_09830).
  Glutathione <=> (5-L-Glutamyl)-L-amino acid. Glutathione + L-Amino acid <=> Cys-Gly + (5-L-Glutamyl)-L-amino acid (R01262, EC 2.3.2.2). Catalysed by gamma-glutamyltranspeptidase / glutathione hydrolase: H045_00140, H045_07485, H045_07885.
  Glutathione <=> R-S-Glutathione. RX + Glutathione <=> Halide + R-S-Glutathione (R03522, EC 2.5.1.18). Catalysed by glutathione S-transferase: H045_05545, H045_08205, H045_09445, H045_09655, H045_10605, H045_12465, H045_12745, H045_19990.
  R-S-Glutathione <=> R-S-Cysteinylglycine. R-S-Glutathione + H2O <=> R-S-Cysteinylglycine + L-Glutamate (R03916, EC 2.3.2.2). Catalysed by gamma-glutamyltranspeptidase / glutathione hydrolase: H045_00140, H045_07485, H045_07885.
  R-S-Cysteinylglycine <=> S-Substituted L-cysteine. R-S-Cysteinylglycine + H2O <=> S-Substituted L-cysteine + Glycine (R04951, EC 3.4.11.1, 3.4.11.2). Catalysed by leucyl aminopeptidase: H045_02220; aminopeptidase N: pepN.
  Glutathione disulfide <=> Glutathione. 2 Glutathione + NADP+ <=> Glutathione disulfide + NADPH + H+ (R00115, EC 1.8.1.7). Catalysed by glutathione reductase (NADPH): H045_08475.
  Glutathione <=> 5-Oxoproline + Cys-Gly. Glutathione <=> Cys-Gly + 5-Oxoproline (R11861, EC 4.3.2.7). Catalysed by glutathione-specific gamma-glutamylcyclotransferase: H045_19825.
  Glutathione disulfide <=> Glutathione. Hydrogen peroxide + 2 Glutathione <=> Glutathione disulfide + 2 H2O (R00274, EC 1.11.1.9). Catalysed by glutathione peroxidase: H045_05035, H045_13310, H045_16510.
  Nitroalkane <=> Nitrite. Ethylnitronate + Oxygen + Reduced FMN <=> Acetaldehyde + Nitrite + FMN + H2O (R00025, EC 1.13.12.16). Catalysed by nitronate monooxygenase: H045_08425.
  Peptide <=> L-Proline. Peptide + H2O <=> L-Proline + Peptide (R00135, EC 3.4.11.5). Catalysed by proline iminopeptidase: H045_04560, H045_22705.
  (R)-Malate <=> Pyruvate. (R)-Malate + NAD+ <=> Pyruvate + CO2 + NADH + H+ (R00215, EC 1.1.1.83). Catalysed by tartrate dehydrogenase/decarboxylase / D-malate dehydrogenase: H045_07945.
  4-Hydroxy-2-oxoglutarate <=> Glyoxylate. 4-Hydroxy-2-oxoglutarate <=> Pyruvate + Glyoxylate (R00470, EC 4.1.3.42). Catalysed by 2-dehydro-3-deoxyphosphogluconate aldolase / (4S)-4-hydroxy-2-oxoglutarate aldolase: H045_15125.
  L-Asparagine <=> L-Aspartate. L-Asparagine + H2O <=> L-Aspartate + Ammonia (R00485, EC 3.5.1.1, 3.5.1.38). Catalysed by L-asparaginase: H045_20655; glutamin-(asparagin-)ase: H045_12070.
  Nitrile <=> Ammonia. Nitrile + 2 H2O <=> Carboxylate + Ammonia (R00540, EC 3.5.5.1). Catalysed by nitrilase: H045_09705.
  L-Asparagine <=> L-Aspartate. ATP + L-Aspartate + L-Glutamine + H2O <=> AMP + Diphosphate + L-Asparagine + L-Glutamate (R00578, EC 6.3.5.4). Catalysed by asparagine synthase (glutamine-hydrolysing): H045_04705, H045_04715, H045_12605.
  ITP <=> IMP. ITP + H2O <=> IMP + Diphosphate (R00720, EC 3.6.1.66). Catalysed by XTP/dITP diphosphohydrolase: H045_19270; nucleoside triphosphate diphosphatase: mazG.
  ITP <=> IDP. ATP + IDP <=> ADP + ITP (R00722, EC 2.7.4.6). Catalysed by nucleoside-diphosphate kinase: ndk.
  Ethanol <=> Acetaldehyde. Ethanol + NADP+ <=> Acetaldehyde + NADPH + H+ (R00746, EC 1.1.1.2). Catalysed by alcohol dehydrogenase (NADP+): H045_14460.
  Ethanol <=> Acetaldehyde. Ethanol + NAD+ <=> Acetaldehyde + NADH + H+ (R00754, EC 1.1.1.1). Catalysed by S-(hydroxymethyl)glutathione dehydrogenase / alcohol dehydrogenase: H045_03280; alcohol dehydrogenase: H045_03770.
  Mannitol <=> D-Fructose. Mannitol + NAD+ <=> D-Fructose + NADH + H+ (R00868, EC 1.1.1.67). Catalysed by mannitol 2-dehydrogenase: H045_10030.
  D-Ribose <=> D-Ribose 5-phosphate. ATP + D-Ribose <=> ADP + D-Ribose 5-phosphate (R01051, EC 2.7.1.15). Catalysed by ribokinase: H045_12045.
  ADP-ribose <=> D-Ribose 5-phosphate. ADP-ribose + H2O <=> AMP + D-Ribose 5-phosphate (R01054, EC 3.6.1.13, 3.6.1.-). Catalysed by ADP-ribose diphosphatase: nudF (H045_23325); ADP compounds hydrolase: nudE (H045_22280).
  2-Oxosuccinamate <=> Oxaloacetate. 2-Oxosuccinamate + H2O <=> Oxaloacetate + Ammonia (R00348, EC 3.5.1.3). Catalysed by omega-amidase: H045_16125.
  5-Methylcytosine <=> Thymine. 5-Methylcytosine + H2O <=> Thymine + Ammonia (R01411, EC 3.5.4.1). Catalysed by cytosine/creatinine deaminase: H045_06105.
  D-Xylose <=> D-Xylonolactone. D-Xylose + NAD+ <=> D-Xylonolactone + NADH + H+ (R01429, EC 1.1.1.175). Catalysed by D-xylose 1-dehydrogenase: H045_10355.
  D-Xylose <=> D-Xylulose (R01432, EC 5.3.1.5). Catalysed by xylose isomerase: H045_10980.
